MAG1 (Sahak212/metabolic_models): ethanol degradation II
Organism: an organism or community that the file does not name
26 reactions and 3 genes.

- H2O + NADP + 2,5-Dioxopentanoate ⇌ 2 H+ + 2-Oxoglutarate + NADPH in the cytosol. 2,5-dioxopentanoate:NADP+ 5-oxidoreductase (EC 1.2.1.3, 1.1.1.70), encoded by gnl_Prokka_MAG1_2_1930225_1931640. KEGG R00264; MetaNetX MNXR106443.
- H2O + NAD + Acetaldehyde → 2 H+ + NADH + Acetate in the cytosol. Acetaldehyde:NAD+ oxidoreductase (EC 1.2.1.3, 1.1.1.70), encoded by gnl_Prokka_MAG1_2_1930225_1931640. KEGG R00710; MetaNetX MNXR95749.
- ATP + CoA + Acetate → H+ + AMP + PPi + Acetyl-CoA in the cytosol. Acetate:CoA ligase (AMP-forming) (EC 6.2.1.1), encoded by gnl_Prokka_MAG1_2_134126_135658 or gnl_Prokka_MAG1_2_452931_451399. KEGG R00235; MetaNetX MNXR95413.
- ATP + Acetate → PPi + Acetyl adenylate in the cytosol. ATP:acetate adenylyltransferase (EC 6.2.1.1), encoded by gnl_Prokka_MAG1_2_134126_135658 or gnl_Prokka_MAG1_2_452931_451399. KEGG R00316; MetaNetX MNXR105307.
- CoA + Acetyl adenylate → H+ + AMP + Acetyl-CoA in the cytosol. acetyl adenylate:CoA acetyltransferase (EC 6.2.1.1), encoded by gnl_Prokka_MAG1_2_134126_135658 or gnl_Prokka_MAG1_2_452931_451399. KEGG R00236; MetaNetX MNXR105304.
- 2 H+ + NADH + beta-Alanine ⇌ H2O + NAD + 3-Aminopropanal in the cytosol. 3-aminopropanal:NAD+ oxidoreductase (EC 1.2.1.3, 1.1.1.70), encoded by gnl_Prokka_MAG1_2_1930225_1931640. KEGG R00904; MetaNetX MNXR95748.
- H2O + NAD + D-Glyceraldehyde → 2 H+ + NADH + Glycerate in the cytosol. D-Glyceraldehyde:NAD+ oxidoreductase (EC 1.2.1.3, 1.1.1.70), encoded by gnl_Prokka_MAG1_2_1930225_1931640. KEGG R01752; MetaNetX MNXR100310.
- H2O + NADP + 4-Aminobutanal → 2 H+ + NADPH + GABA in the cytosol. 4-Aminobutyraldehyde:NAD+ oxidoreductase (EC 1.2.1.3, 1.1.1.70), encoded by gnl_Prokka_MAG1_2_1930225_1931640. KEGG R01986; MetaNetX MNXR94991.
- H2O + NAD + 4-Aminobutanal → 2 H+ + NADH + GABA in the cytosol. 4-aminobutanal:NAD+ 1-oxidoreductase (EC 1.2.1.3, 1.1.1.70), encoded by gnl_Prokka_MAG1_2_1930225_1931640. KEGG R02549; MetaNetX MNXR95191.
- H2O + NAD + Indoleacetaldehyde ⇌ 2 H+ + NADH + Indoleacetate in the cytosol. Indole-3-acetaldehyde:NAD+ oxidoreductase (EC 1.2.1.3, 1.1.1.70), encoded by gnl_Prokka_MAG1_2_1930225_1931640. KEGG R02678; MetaNetX MNXR95744.
- H2O + NAD + 2-Propyn-1-al ⇌ 2 H+ + NADH + Propynoate in the cytosol. 2-Propyn-1-al:NAD+ oxidoreductase (EC 1.2.1.3, 1.1.1.70), encoded by gnl_Prokka_MAG1_2_1930225_1931640. KEGG R02940; MetaNetX MNXR107839.
- 2 H2O + NAD + Glucurone → 3 H+ + NADH + D-Glucarate in the cytosol. D-Glucuronolactone:NAD+ oxidoreductase (EC 1.2.1.3, 1.1.1.70), encoded by gnl_Prokka_MAG1_2_1930225_1931640. KEGG R02957; MetaNetX MNXR95753.
- H2O + NAD + 4-Trimethylammoniobutanal ⇌ 2 H+ + NADH + gamma-butyrobetaine in the cytosol. 4-Trimethylammoniobutanal:NAD+ 1-oxidoreductase (EC 1.2.1.3, 1.1.1.70), encoded by gnl_Prokka_MAG1_2_1930225_1931640. KEGG R03283; MetaNetX MNXR108074.
- H2O + NAD + Protocatechuatealdehyde ⇌ 2 H+ + NADH + Homoprotocatechuate in the cytosol. 3,4-Dihydroxyphenylacetaldehyde:NAD+ oxidoreductase (EC 1.2.1.3, 1.1.1.70), encoded by gnl_Prokka_MAG1_2_1930225_1931640. KEGG R03300; MetaNetX MNXR94831.
- H2O + NAD + 3-Oxo-2-methylpropanoate ⇌ 2 H+ + NADH + Methylmalonate in the cytosol. (S)-Methylmalonate semialdehyde:NAD+ oxidoreductase (EC 1.2.1.3, 1.1.1.70), encoded by gnl_Prokka_MAG1_2_1930225_1931640.
- H2O + NAD + Imidazole acetaldehyde ⇌ 2 H+ + NADH + 4-Imidazoleacetate in the cytosol. Imidazole acetaldehyde:NAD+ oxidoreductase (EC 1.2.1.3, 1.1.1.70), encoded by gnl_Prokka_MAG1_2_1930225_1931640. KEGG R04065; MetaNetX MNXR95745.
- H2O + NAD + 3alpha,7alpha-Dihydroxy-5beta-cholestan-26-al ⇌ 2 H+ + NADH + 3alpha,7alpha-Dihydroxy-5beta-cholestanate in the cytosol. 3alpha,7alpha-Dihydroxy-5beta-cholestan-26-al:NAD+ oxidoreductase (EC 1.2.1.3, 1.1.1.70), encoded by gnl_Prokka_MAG1_2_1930225_1931640. KEGG R04506; MetaNetX MNXR108934.
- H2O + NAD + 3,4-Dihydroxymandelaldehyde ⇌ 2 H+ + NADH + Dihydroxymandelic acid in the cytosol. 3,4-Dihydroxymandelaldehyde:NAD+ oxidoreductase (EC 1.2.1.3, 1.1.1.70), encoded by gnl_Prokka_MAG1_2_1930225_1931640. KEGG R04882; MetaNetX MNXR109188.
- H2O + NAD + 3-Methoxy-4-hydroxyphenylglycolaldehyde ⇌ 2 H+ + NADH + Vanillylmandelic acid in the cytosol. 3-Methoxy-4-hydroxyphenylglycolaldehyde:NAD+ oxidoreductase (EC 1.2.1.3, 1.1.1.70), encoded by gnl_Prokka_MAG1_2_1930225_1931640. KEGG R04891; MetaNetX MNXR109196.
- H2O + NAD + 5-Hydroxyindoleacetaldehyde ⇌ 2 H+ + NADH + 5-Hydroxyindoleacetate in the cytosol. 5-Hydroxyindoleacetaldehyde:NAD+ oxidoreductase (EC 1.2.1.3, 1.1.1.70), encoded by gnl_Prokka_MAG1_2_1930225_1931640. KEGG R04903; MetaNetX MNXR109205.
- H2O + NAD + N4-Acetylaminobutanal ⇌ 2 H+ + NADH + 4-Acetamidobutanoate in the cytosol. N4-Acetylaminobutanal:NAD+ oxidoreductase (EC 1.2.1.3, 1.1.1.70), encoded by gnl_Prokka_MAG1_2_1930225_1931640. KEGG R05050; MetaNetX MNXR101805.
- H2O + NAD + 2-Chloroethanal ⇌ 2 H+ + NADH + Chloroacetic acid in the cytosol. Chloroacetaldehyde:NAD+ oxidoreductase (EC 1.2.1.3, 1.1.1.70), encoded by gnl_Prokka_MAG1_2_1930225_1931640. KEGG R05286; MetaNetX MNXR109457.
- H2O + NAD + Perillaldehyde ⇌ 2 H+ + NADH + Perillic acid in the cytosol. Aldehyde:NAD+ oxidoreductase (EC 1.2.1.3, 1.1.1.70), encoded by gnl_Prokka_MAG1_2_1930225_1931640. KEGG R06366; MetaNetX MNXR110183.
- H2O + NAD + octanal ⇌ 2 H+ + NADH + octanoate in the cytosol. 1-octanal dehydrogenase (NAD+) (EC 1.2.1.3, 1.1.1.70), encoded by gnl_Prokka_MAG1_2_1930225_1931640. MetaNetX MNXR95760.
- H2O + NAD + 1-Octanal ⇌ 2 H+ + NADH + octanoate in the cytosol. fatty aldehyde dehydrogenase (EC 1.2.1.3, 1.1.1.70), encoded by gnl_Prokka_MAG1_2_1930225_1931640.
- H2O + NAD + 3-Butyn-1-al ⇌ 2 H+ + NADH + 3-Butynoate in the cytosol. 3-Butyn-1-al:NAD+ oxidoreductase (EC 1.2.1.3, 1.1.1.70), encoded by gnl_Prokka_MAG1_2_1930225_1931640.